Phosphotransferase system (PTS) - Alteromonas macleodii Balearic Sea AD45
KEGG pathway amb02060
Organism: Alteromonas macleodii Balearic Sea AD45 (Prokaryotes > Bacteria > other Gammaproteobacteria > Alteromonas)
Derived from the reference map by orthology, which does not show that the pathway is active here.
Class: Environmental Information Processing > Membrane transport

Interactions and regulation (reference wiring, genes placed by orthology):
  Key: -> activation, -| inhibition, => induced expression, =| repressed expression, --- binding, -+- dissociation, ..> indirect effect, -/- lost interaction, ... state change.
  D-Glucose is linked to AMBAS45_07365 [crr] (relation type not given)
  AMBAS45_07365 [crr] is linked to D-Glucose 6-phosphate (relation type not given)
  Maltose/D-Glucose is linked to AMBAS45_07365 [crr] (relation type not given)
  AMBAS45_07365 [crr] is linked to Maltose 6'-phosphate/D-Glucose 6-phosphate (relation type not given)
  AMBAS45_02780 [ptsP] -> AMBAS45_03690 [ptsO] (phosphorylation)
  AMBAS45_03690 [ptsO] -> AMBAS45_03700 [ptsN] (phosphorylation)
  Arbutin/Salicin/Cellobiose is linked to AMBAS45_07365 [crr] (relation type not given)
  AMBAS45_07365 [crr] is linked to Arbutin 6-phosphate/Salicin 6-phosphate/6-Phospho-beta-D-glucosyl-(1,4)-D-glucose (relation type not given)
  Nitrogen is linked to AMBAS45_03700 [ptsN] (relation type not given)
  alpha,alpha-Trehalose is linked to AMBAS45_07365 [crr] (relation type not given)
  AMBAS45_07365 [crr] is linked to alpha,alpha'-Trehalose 6-phosphate (relation type not given)
  N-Acetylmuramate is linked to AMBAS45_07365 [crr] (relation type not given)
  AMBAS45_07365 [crr] is linked to N-Acetylmuramic acid 6-phosphate (relation type not given)

Genes:
  AMBAS45_07365: hypothetical protein [K02777; EC 2.7.1.-]
  AMBAS45_02780: phosphoenolpyruvate-protein phosphotransferase PtsP [K08484; EC 2.7.3.9]
  AMBAS45_03690: phosphocarrier protein NPR [K08485]
  AMBAS45_03700: nitrogen regulatory IIA protein [K02806; EC 2.7.1.-]
